AGORA2 Lactobacillus acidipiscis DSM 15836, a genome-scale metabolic model of Lactobacillus acidipiscis DSM 15836: subsystems with one or two reactions
Reactions are grouped by the subsystem they have in other AGORA2 strains.

1. 4-Nitrophenyl phosphate phosphohydrolase, EC 3.1.3.1, 3.1.3.2, 3.1.3.41
   4-nitrophenyl phosphate(2-) + H2O => H+ + phosphate + 4-Hydroxynitrobenzene, p-Nitrophenol  (cytoplasm)
   Genes: FC65_RS06380
Subsystem: Aminobenzoate degradation

1. Acetyl Coenzyme A Acp Transacylase, EC 2.3.1.38
   acyl carrier protein + Acetyl-CoA <=> Acetyl-ACP + CoA  (cytoplasm)
   Genes: (FC65_RS05495 or FC65_RS04205) and FC65_RS04230
2. Malonyl Coenzyme A-Acp Transacylase, EC 2.3.1.85
   acyl carrier protein + Malonyl-CoA <=> CoA + Malonyl-[acyl-carrier protein]  (cytoplasm)
   Genes: FC65_RS04215
Subsystem: Fatty acid oxidation

1. biotin-carboxyl-carrier-protein:carbon-dioxide ligase (ADP-forming)
   Holocarboxylase (biotin covalent bound to Lys residue of apoC) + ATP + Bicarbonate => ADP + Carboxybiotin-carboxyl-carrier protein + H+ + phosphate  (cytoplasm)
   Genes: FC65_RS06630 and FC65_RS04235 and unknown gene and FC65_RS04245
Subsystem: Biotin metabolism

1. 4-carboxymuconolactone decarboxylase, EC 4.1.1.44
   2-Carboxy-2,5-dihydro-5-oxofuran-2-acetate + H+ => 5-Oxo-4,5-dihydrofuran-2-acetate + CO2  (cytoplasm)
   Genes: FC65_RS07075
Subsystem: Benzoate degradation

1. DCMP Deaminase, EC 3.5.4.12
   dCMP + H2O + H+ <=> dUMP + Ammonium  (cytoplasm)
   Genes: FC65_RS04875
2. DUTP Diphosphatase, EC 3.6.1.-, 3.6.1.23, 3.6.1.9
   dUTP + H2O => dUMP + H+ + Diphosphate  (cytoplasm)
   Genes: FC65_RS09520
Subsystem: Pyrimidine catabolism

1. Ferrochelatase, Cytosol
   Fe2+ + Protoporphyrin => 2 H+ + Protoheme  (cytoplasm)
   Genes: FC65_RS05400
Subsystem: Heme synthesis

1. Glucose-1-Phosphate Thymidylyltransferase, EC 2.7.7.24
   dTTP + D-Glucose 1-phosphate + H+ => dTDP-glucose(2-) + Diphosphate  (cytoplasm)
   Genes: FC65_RS03305
2. DTDPglucose 4, 6-Dehydratase, EC 4.2.1.46
   dTDP-glucose(2-) => dTDP-4-dehydro-6-deoxy-alpha-D-glucose(2-) + H2O  (cytoplasm)
   Genes: FC65_RS03295
Subsystem: Nucleotide sugar metabolism

1. glucosyltransferase III (LPS core synthesis), EC 2.4.1.-
   glucosyl-galactosyl-glucosyl-inner core oligosaccharide lipid A + UDPglucose => glucosyl-glucosyl-galactosyl-glucosyl-inner core oligosaccharide lipid A + H+ + UDP  (cytoplasm)
   Genes: FC65_RS08235
2. dTDP-4-dehydrorhamnose reductase, reversible, EC 1.1.1.133
   dTDP-4-dehydro-6-deoxy-L-mannose(2-) + H+ + NADPH <=> dTDP-L-rhamnose + NADP+  (cytoplasm)
   Genes: FC65_RS03290
Subsystem: Lipopolysaccharide biosynthesis

1. Glutamyl-tRNA synthetase, EC 6.1.1.17
   ATP + L-glutamate + tRNA (Glu) => AMP + L-Glutamyl-tRNA(Glu) + Diphosphate  (cytoplasm)
   Genes: FC65_RS09035
Subsystem: tRNA Charging

1. Carboxylic Acid Dissociation, EC 4.2.1.1
   CO2 + H2O <=> H+ + Bicarbonate  (cytoplasm)
Subsystem: Miscellaneous

1. Inorganic Diphosphatase, EC 3.6.1.1
   H2O + Diphosphate => H+ + 2 phosphate  (cytoplasm)
   Genes: FC65_RS01195
Subsystem: Oxidative phosphorylation

1. RE1944, EC 2.3.1.65
   ATP + Lipoate <=> lipoyl-AMP(1-) + Diphosphate  (cytoplasm)
   Genes: FC65_RS04525 or FC65_RS06555
Subsystem: Lipoate metabolism

1. hydrogen peroxide reductase (thioredoxin), EC 1.11.1.7
   Hydrogen peroxide + Reduced thioredoxin => 2 H2O + Oxidized thioredoxin  (cytoplasm)
   Genes: FC65_RS03370 or FC65_RS08970 or FC65_RS09160 or FC65_RS01535
Subsystem: ROS detoxification

1. Peptide-methionine thioredoxin-disulfide S-oxidoreductase
   H2O + Peptide-L-methionine + Oxidized thioredoxin <=> Peptide-L-methionine (R)-S-oxide + Reduced thioredoxin  (cytoplasm)
   Genes: FC65_RS01730
Subsystem: Others

1. Thioredoxin reductase (EC 1.8.1.9)
   H+ + NADPH + Oxidized thioredoxin <=> NADP+ + Reduced thioredoxin  (cytoplasm)
   Genes: FC65_RS09130 or FC65_RS01050 or FC65_RS02855
Subsystem: Sulfur metabolism

1. Tyrosine Transaminase, EC 2.6.1.1, 2.6.1.5, 2.6.1.57, 2.6.1.9
   2-Oxoglutarate + L-tyrosine <=> 3-(4-hydroxyphenyl)pyruvate + L-glutamate  (cytoplasm)
   Genes: FC65_RS03830 or FC65_RS01205 or FC65_RS00565 or FC65_RS09235 or FC65_RS03645
Subsystem: Tyrosine metabolism